Prevotella_sp._TF2-5_[PrespTF25_FD]-draft (thh32/MiMiC2): long chain fatty acid ester synthesis (engineered)
Organism: Prevotella sp.
33 reactions and 2 genes.

- ATP + CoA + Butyrate => H+ + PPi + AMP + Butyryl-CoA in the cytosol. Butanoate:CoA ligase (AMP-forming) (EC 6.2.1.2), encoded by scaffold00001_304029_305585 or scaffold00001_507530_505830.
- ATP + CoA + Palmitate => H+ + PPi + AMP + Palmitoyl-CoA in the cytosol. Palmitate:CoA ligase (AMP-forming) (EC 6.2.1.3), encoded by scaffold00001_507530_505830.
- ATP + CoA + fa1 => PPi + AMP + fa1coa in the cytosol. FACOAL140(ISO) (EC 6.2.1.3), encoded by scaffold00001_507530_505830.
- ATP + CoA + fa4 => PPi + AMP + fa4coa in the cytosol. FACOAL150(anteiso) (EC 6.2.1.3), encoded by scaffold00001_507530_505830.
- ATP + CoA + fa3 => PPi + AMP + fa3coa in the cytosol. FACOAL150(ISO) (EC 6.2.1.3), encoded by scaffold00001_507530_505830.
- ATP + CoA + fa6 => PPi + AMP + fa6coa in the cytosol. FACOAL160(ISO) (EC 6.2.1.3), encoded by scaffold00001_507530_505830.
- ATP + CoA + fa12 => PPi + AMP + fa12coa in the cytosol. FACOAL170(anteiso) (EC 6.2.1.3), encoded by scaffold00001_507530_505830.
- ATP + CoA + fa11 => PPi + AMP + fa11coa in the cytosol. FACOAL170(ISO) (EC 6.2.1.3), encoded by scaffold00001_507530_505830.
- ATP + CoA + Myristic acid => H+ + PPi + AMP + Myristoyl-CoA in the cytosol. acyl-coenzyme A ligase (EC 6.2.1.3), encoded by scaffold00001_507530_505830.
- ATP [cytosol] + CoA [cytosol] + H+ [extracellular space] + Decanoate [extracellular space] => 2 H+ [cytosol] + PPi [cytosol] + AMP [cytosol] + Decanoyl-CoA [cytosol]. fatty-acid-CoA ligase (decanoate transport via vectoral Co-A coupling) (EC 6.2.1.3), encoded by scaffold00001_507530_505830.
- ATP [cytosol] + CoA [cytosol] + H+ [extracellular space] + ddca [extracellular space] => 2 H+ [cytosol] + PPi [cytosol] + AMP [cytosol] + Lauroyl-CoA [cytosol]. fatty-acid-CoA ligase (dodecanoate transport via vectoral Co-A coupling) (EC 6.2.1.3), encoded by scaffold00001_507530_505830.
- ATP [cytosol] + CoA [cytosol] + H+ [extracellular space] + Myristic acid [extracellular space] => 2 H+ [cytosol] + PPi [cytosol] + AMP [cytosol] + Myristoyl-CoA [cytosol]. fatty-acid-CoA ligase (tetradecanoate transport via vectoral Co-A coupling) (EC 6.2.1.3), encoded by scaffold00001_507530_505830.
- ATP [cytosol] + CoA [cytosol] + H+ [extracellular space] + tetradecenoate [extracellular space] => H+ [cytosol] + PPi [cytosol] + AMP [cytosol] + Tetradecenoyl-CoA [cytosol]. fatty-acid-CoA ligase (tetradecenoate transport via vectoral Co-A coupling) (EC 6.2.1.3), encoded by scaffold00001_507530_505830.
- ATP [cytosol] + CoA [cytosol] + H+ [extracellular space] + Palmitate [extracellular space] => 2 H+ [cytosol] + PPi [cytosol] + AMP [cytosol] + Palmitoyl-CoA [cytosol]. fatty-acid-CoA ligase (hexadecanoate transport via vectoral Co-A coupling) (EC 6.2.1.3), encoded by scaffold00001_507530_505830.
- ATP [cytosol] + CoA [cytosol] + H+ [extracellular space] + hexadecenoate [extracellular space] => H+ [cytosol] + PPi [cytosol] + AMP [cytosol] + Hexadecenoyl-CoA [cytosol]. fatty-acid-CoA ligase (hexadecenoate transport via vectoral Co-A coupling) (EC 6.2.1.3), encoded by scaffold00001_507530_505830.
- ATP [cytosol] + CoA [cytosol] + H+ [extracellular space] + ocdca [extracellular space] => 2 H+ [cytosol] + PPi [cytosol] + AMP [cytosol] + strcoa [cytosol]. fatty-acid-CoA ligase (octadecanoate transport via vectoral Co-A coupling) (EC 6.2.1.3), encoded by scaffold00001_507530_505830.
- ATP [cytosol] + CoA [cytosol] + H+ [extracellular space] + octadecenoate [extracellular space] => H+ [cytosol] + PPi [cytosol] + AMP [cytosol] + Octadecenoyl-CoA [cytosol]. fatty-acid-CoA ligase (octadecenoate transport via vectoral Co-A coupling) (EC 6.2.1.3), encoded by scaffold00001_507530_505830.
- ATP [cytosol] + CoA [cytosol] + H+ [extracellular space] + Hexanoate [extracellular space] => 2 H+ [cytosol] + PPi [cytosol] + AMP [cytosol] + Hexanoyl-CoA [cytosol]. fatty-acid-CoA ligase (hexanoate transport via vectoral Co-A coupling) (EC 6.2.1.3), encoded by scaffold00001_507530_505830.
- ATP [cytosol] + CoA [cytosol] + H+ [extracellular space] + octanoate [extracellular space] => 2 H+ [cytosol] + PPi [cytosol] + AMP [cytosol] + Octanoyl-CoA [cytosol]. fatty-acid-CoA ligase (octanoate transport via vectoral Co-A coupling) (EC 6.2.1.3), encoded by scaffold00001_507530_505830.
- ATP + CoA + octanoate => H+ + PPi + AMP + Octanoyl-CoA in the cytosol. octanoyl-CoA ligase (EC 6.2.1.3), encoded by scaffold00001_507530_505830.
- ATP + CoA + octadecynoate => PPi + AMP + Octadecynoyl-CoA in the cytosol. fatty-acid--CoA ligase (octadecynoate) (EC 6.2.1.3), encoded by scaffold00001_507530_505830.
- ATP + CoA + ocdca => H+ + PPi + AMP + strcoa in the cytosol. acyl-coenzyme A ligase (EC 6.2.1.3), encoded by scaffold00001_507530_505830.
- ATP + CoA + ddca => H+ + PPi + AMP + Lauroyl-CoA in the cytosol. acyl-coenzyme A ligase (EC 6.2.1.3), encoded by scaffold00001_507530_505830.
- ATP + CoA + Decanoate => H+ + PPi + AMP + Decanoyl-CoA in the cytosol. fatty-acid--CoA ligase (decanoate), peroxisomal (EC 6.2.1.3), encoded by scaffold00001_507530_505830.
- ATP + CoA + Fatty acid (Iso-C16:1) <=> H+ + PPi + AMP + Iso-C16:1 CoA in the cytosol. fatty-acid--CoA ligase (Iso-C16:1) (EC 6.2.1.3), encoded by scaffold00001_507530_505830.
- ATP + CoA + Fatty acid (Anteiso-C17:1) <=> H+ + PPi + AMP + Anteiso-C17:1 CoA in the cytosol. fatty-acid--CoA ligase (anteiso-C17:1) (EC 6.2.1.3), encoded by scaffold00001_507530_505830.
- ATP + CoA + Fatty acid (Iso-C17:1) <=> H+ + PPi + AMP + Iso-C17:1 CoA in the cytosol. fatty-acid--CoA ligase (Iso-C17:1) (EC 6.2.1.3), encoded by scaffold00001_507530_505830.
- ATP + CoA + fa1 => PPi + AMP + Iso-C14:0 CoA in the cytosol. fatty-acid--CoA ligase (Iso-C14:0) (EC 6.2.1.3), encoded by scaffold00001_507530_505830.
- ATP + CoA + fa4 => PPi + AMP + Anteiso-C15:0 CoA in the cytosol. fatty-acid--CoA ligase (anteiso-C15:0) (EC 6.2.1.3), encoded by scaffold00001_507530_505830.
- ATP + CoA + fa3 => PPi + AMP + Iso-C15:0 CoA in the cytosol. fatty-acid--CoA ligase (Iso-C15:0) (EC 6.2.1.3), encoded by scaffold00001_507530_505830.
- ATP + CoA + fa6 => PPi + AMP + Iso-C16:0 CoA in the cytosol. fatty-acid--CoA ligase (Iso-C16:0) (EC 6.2.1.3), encoded by scaffold00001_507530_505830.
- ATP + CoA + fa11 => PPi + AMP + Iso-C17:0 CoA in the cytosol. fatty-acid--CoA ligase (Iso-C17:0) (EC 6.2.1.3), encoded by scaffold00001_507530_505830.
- ATP + CoA + Oleate => H+ + PPi + AMP + cis-octadec-9-enoyl-coa in the cytosol. acyl coa transferase (c18:1(c9)) (EC 6.2.1.3), encoded by scaffold00001_507530_505830.